Path2Models BMID000000141420: Arachidonic acid metabolism
Organism: Pseudonocardia dioxanivorans (strain ATCC 55486 / DSM 44775 / JCM 13855 / CB1190)
4 reactions and 4 genes.
The model assigns no subsystems; reactions are grouped by the KEGG pathway of their KEGG reaction, so a group may be only a fragment of its pathway. Arrows are two-way because the pipeline did not curate directions.

reaction | equation | compartment | EC | gene rule | PMID
Glutathione: 15-HPETE oxidoreductase | 15(S)-HPETE(1-) + 2 glutathione <=> glutathione disulfide(2-) + H2O + 15(S)-HETE(1-) | intracellular | 1.11.1.9 | Psed_5209 | -
Glutathione: 5-HPETE oxidoreductase | 2 glutathione + 5(S)-HPTE <=> glutathione disulfide(2-) + H2O + 5-hydroxy-6E,8Z,11Z,14Z-icosatetraenoate | intracellular | 1.11.1.9 | Psed_5209 | -
(5-Glutamyl)-peptide:amino-acid 5-glutamyltransferase | H(+) + an L-amino acid + leukotriene C4 <=> 5-L-glutamyl amino acid + leukotriene D4 | intracellular | 2.3.2.2 | Psed_1341 or MetaCyc_GHMF_1365_MONOMER | -
R05055 | H2O + leukotriene D4 <=> leukotriene E4(1-) + glycine | intracellular | 2.3.2.-, 2.3.2.2, 3.4.13.19, 3.4.14.6 | MetaCyc_GHMF_2577_MONOMER | -

Genes: Psed_5209, Psed_1341, MetaCyc_GHMF_1365_MONOMER, MetaCyc_GHMF_2577_MONOMER